Pathway: Quorum sensing - Chlamydia trachomatis L2b/LST
KEGG pathway ctrl02024
Organism: Chlamydia trachomatis L2b/LST (Prokaryotes > Bacteria > Chlamydiota > Chlamydia)
Derived from the reference map by orthology, which does not show that the pathway is active here.
Class: Cellular Processes > Cellular community - prokaryotes

Quorum sensing (QS) is a regulatory system that allows bacteria to share information about cell density and adjust gene expression accordingly. All QS bacteria produce and release chemical signal molecules called autoinducers (AIs) that increase in concentration as a function of cell density. The most commonly studied AIs belong to one of the following three categories: acylated homoserine lactones, also referred to as AI-1, used by Gram-negative bacteria; peptide signals, used by Gram-positive bacteria; and AI-2, used by both Gram-negative and Gram-positive bacteria. QS can be divided into at least 4 steps: production of AIs by the bacterial cell; release of AIs, either actively or passively, into the surrounding environment; recognition of AIs by specific receptors; and leading to changes in gene regulation once they exceed a threshold concentration. The processes controlled by QS include virulence, competence, conjugation, antibiotic production, motility, sporulation, and biofilm formation.

Genes:
* L2BLST_00219: inner membrane transporter YjeM [K20265]
* L2BLST_00770: bifunctional diaminohydroxyphosphoribosylaminopyrimidine deaminase/5-amino-6-(5-phosphoribosylamino)uracil reductase [K11752; EC 3.5.4.26, 1.1.1.193]
* L2BLST_00199: oligopeptide ABC transporter substrate-binding protein OppA [K15580]
* L2BLST_00200: oligopeptide transporter permease [K15581]
* L2BLST_00201: oligopeptide ABC transporter permease OppC [K15582]
* L2BLST_00203: dipeptide transporter ATP-binding subunit [K15583]
* L2BLST_00202: oligopeptide transporter ATP-binding component [K10823]
* L2BLST_00141: putative ABC transporter periplasmic-binding protein [K02035]
* L2BLST_00174: putative ABC transporter periplasmic-binding protein [K02035]
* L2BLST_00502: putative ABC transporter periplasmic-binding protein [K02035]
* L2BLST_00501: microcin C ABC transporter permease YejB [K02033]
* L2BLST_00500: microcin C ABC transporter permease [K02034]
* L2BLST_00729: oligopeptide transporter ATP-binding component [K02031]
* L2BLST_00728: dipeptide transporter ATP-binding subunit [K02032]
* L2BLST_00256: putative inner membrane protein translocase component YidC [K03217]
* L2BLST_00467: bifunctional preprotein translocase subunit SecD/SecF [K12257]
* L2BLST_00326: preprotein translocase subunit SecE [K03073]
* L2BLST_00363: preprotein translocase subunit SecG [K03075]
* L2BLST_00536: preprotein translocase subunit SecY [K03076]
* L2BLST_00785: preprotein translocase subunit YajC [K03210]
* L2BLST_00740: preprotein translocase subunit SecA [K03070; EC 7.4.2.8]
* L2BLST_00873: signal recognition particle-docking protein FtsY [K03110]
* L2BLST_00027: signal recognition particle protein [K03106; EC 3.6.5.4]

Compounds on the reference map, across all species:
Oxygen; Orthophosphate; Sulfate; Succinate semialdehyde; 4-Aminobutanoate; L-Noradrenaline; L-Adrenaline; L-Fucose; N-Butyryl-L-homoserine lactone; N-(3-Oxooctanoyl)homoserine lactone; N-Heptanoylhomoserine lactone; N-(3-Hydroxy-7-cis-tetradecenoyl)homoserine lactone; 2-Heptyl-3-hydroxy-quinolone; AI-2; 3',5'-Cyclic diGMP; CAI-1; N-Acyl-L-homoserine lactone; cis-11-Methyl-2-dodecenoic acid; 2-Heptyl-4(1H)-quinolone; N-(4-Coumaroyl)-L-homoserine lactone; (4S)-4-Hydroxy-5-phosphooxypentane-2,3-dione; N-(3-Hydroxybutanoyl)-L-homoserine lactone; N-Hexanoyl-L-homoserine lactone; N-(3-Oxohexanoyl)-L-homoserine lactone; N-Octanoyl-L-homoserine lactone; N-3-Hydroxyoctanoyl-L-homoserine lactone; N-3-Oxo-dodecanoyl-L-homoserine lactone; cis-2-Dodecenoic acid; AIP-1; CSP; CSP; Blp; SHP2; SHP3; cCF10; iCF10; cAD1; iAD1; ComX pheromone; PhrA pentapeptide; PhrC pentapeptide; PhrE pentapeptide; PhrF pentapeptide; PhrG pentapeptide; PhrH pentapeptide; PhrK pentapeptide; NprX peptide; PapR peptide; AIP-2; AIP-3; AIP-4; AgrD peptide; AgrD1 peptide; GBAP; R-THMF

Related pathways:
* Flagellar assembly
